Valine, leucine, and isoleucine metabolism in an organism or community that the file does not name
Subsystem of SRR9275234.asm1 (Gibbons-Lab/2021_microbiome_course_data), a genome-scale metabolic model of an organism or community that the file does not name. It holds 22 reactions and 23 genes.
The model file names no subsystems; reactions are grouped by the subsystem or pathway that their identifiers have in BiGG, VMH, KEGG or MetaCyc, so a group may be only a fragment of its pathway.

reaction | equation | compartment | EC | gene rule | PMID
L 3 aminoisobutyrate transaminase | L-Alanine + (S)-Methylmalonate semialdehyde ⇌ L-3-Amino-isobutanoate + Pyruvate | cytosol | - | k141_13_6 | -
2-aceto-2-hydroxybutanoate synthase | 2-Oxobutanoate + H+ + Pyruvate → (S)-2-Aceto-2-hydroxybutanoate + CO2 | cytosol | 2.2.1.6 | k141_152_19 or k141_583_15 or k141_632_13 or (k141_152_19 and k141_83_2) or (k141_632_13 and k141_83_2) | -
Ketol-acid reductoisomerase (2-Acetolactate) | (S)-2-Aceto-2-hydroxybutanoate + H+ + Nicotinamide adenine dinucleotide phosphate - reduced ⇌ (R)-2,3-Dihydroxy-3-methylpentanoate + Nicotinamide adenine dinucleotide phosphate | cytosol | 1.1.1.86 | k141_632_16 | -
Dihydroxy-acid dehydratase (2,3-dihydroxy-3-methylpentanoate) | (R)-2,3-Dihydroxy-3-methylpentanoate → (S)-3-Methyl-2-oxopentanoate + H2O | cytosol | 4.2.1.9 | k141_632_12 | -
Isoleucine transaminase | 2-Oxoglutarate + L-Isoleucine ⇌ (S)-3-Methyl-2-oxopentanoate + L-Glutamate | cytosol | 2.6.1.42 | k141_409_4 | -
Leucine transaminase | 2-Oxoglutarate + L-Leucine ⇌ 4-Methyl-2-oxopentanoate + L-Glutamate | cytosol | 2.6.1.42, 2.6.1.6, 2.6.1.67 | k141_409_4 | -
Leucine transaminase (irreversible) | 4-Methyl-2-oxopentanoate + L-Glutamate → 2-Oxoglutarate + L-Leucine | cytosol | 2.6.1.42, 2.6.1.6, 2.6.1.67 | k141_370_30 | -
Valine transaminase | 2-Oxoglutarate + L-Valine ⇌ 3-Methyl-2-oxobutanoate + L-Glutamate | cytosol | 2.6.1.42, 2.6.1.6 | k141_409_4 or k141_505_7 | -
2-isopropylmalate synthase | 3-Methyl-2-oxobutanoate + Acetyl-CoA + H2O → 3-Carboxy-3-hydroxy-4-methylpentanoate + Coenzyme A + H+ | cytosol | 2.3.3.13 | k141_744_12 or k141_744_15 | -
2-isopropylmalate hydratase | 2-Isopropylmaleate + H2O ⇌ 3-Carboxy-3-hydroxy-4-methylpentanoate | cytosol | 4.2.1.33 | k141_744_13 or k141_744_14 or (k141_744_13 and k141_744_14) | -
Valine-pyruvate aminotransferase | 3-Methyl-2-oxobutanoate + L-Alanine ⇌ Pyruvate + L-Valine | cytosol | 2.6.1.66 | k141_492_2 or k141_710_65 | -
Acetolactate synthase | H+ + 2 Pyruvate → (S)-2-Acetolactate + CO2 | cytosol | 2.2.1.6 | k141_152_19 or k141_583_15 or k141_632_13 or (k141_152_19 and k141_83_2) or (k141_632_13 and k141_83_2) | -
Ketol-acid reductoisomerase (2,3-dihydroxy-3-methylbutanoate) | (R)-2,3-Dihydroxy-3-methylbutanoate + Nicotinamide adenine dinucleotide phosphate ⇌ (S)-2-Acetolactate + H+ + Nicotinamide adenine dinucleotide phosphate - reduced | cytosol | 1.1.1.383, 1.1.1.86 | k141_632_16 | -
Dihydroxy-acid dehydratase (2,3-dihydroxy-3-methylbutanoate) | (R)-2,3-Dihydroxy-3-methylbutanoate → 3-Methyl-2-oxobutanoate + H2O | cytosol | 4.2.1.9 | k141_632_12 | -
IBHH | 2 methylbutyraldehyde + Nicotinamide adenine dinucleotide - reduced ⇌ H+ + Isobutanol + Nicotinamide adenine dinucleotide | cytosol | - | k141_533_14 | -
3-isopropylmalate dehydrogenase | 3-Carboxy-2-hydroxy-4-methylpentanoate + Nicotinamide adenine dinucleotide → 3-Carboxy-4-methyl-2-oxopentanoate + H+ + Nicotinamide adenine dinucleotide - reduced | cytosol | 1.1.1.85 | k141_632_20 or k141_744_11 | -
2-Oxo-4-methyl-3-carboxypentanoate decarboxylation | 3-Carboxy-4-methyl-2-oxopentanoate + H+ → 4-Methyl-2-oxopentanoate + CO2 | cytosol | 1.1.1.85 | k141_632_20 or k141_744_11 (can also be spontaneous) | -
3-isopropylmalate dehydratase | 3-Carboxy-2-hydroxy-4-methylpentanoate ⇌ 2-Isopropylmaleate + H2O | cytosol | 4.2.1.33 | k141_744_13 or k141_744_14 or (k141_744_13 and k141_744_14) | -
Isovaleryl CoA synthetase | 3-Methylbutanoic acid + ATP + Coenzyme A → AMP + Isovaleryl-CoA + Diphosphate | cytosol | - | k141_797_1 | -
MB2CFO | Flavin adenine dinucleotide oxidized + 2-methylbutanoyl-CoA → Trans-2-Methylbut-2-enoyl-CoA + Flavin adenine dinucleotide reduced + 4 H+ | cytosol | - | k141_152_30 | -
L-threonine deaminase | L-Threonine → 2-Oxobutanoate + Ammonium | cytosol | 4.3.1.19 | k141_151_7 or k141_583_5 or k141_632_13 | -
Isoleucine biosynthesi step i | 2-Oxobutanoate + Hydroxy ethyl Thiamin diphosphate → (S)-2-Aceto-2-hydroxybutanoate + Thiamine diphosphate | cytosol | - | k141_632_13 | -